Tryptophan metabolism in an organism or community that the file does not name
Subsystem of panAcinetobacter_haemolyticus (opencobra/cobratoolbox), a genome-scale metabolic model of an organism or community that the file does not name. It holds 13 reactions and 15 genes.

1. 5-Hydroxy-L-Tryptophan Decarboxy-Lyase (5HLTDL), EC 4.1.1.28
   5-hydroxy-L-tryptophan + H+ → CO2 + Serotonin  (cytosol)
   Genes: g.31235.CDS.111

2. 5-Hydroxykynurenamine Decarboxy-Lyase (5HXKYNDCL), EC 4.1.1.28
   5-hydroxykynurenine + H+ → 5-Hydroxykynurenamine + CO2  (cytosol)
   Genes: g.31235.CDS.111

3. Acetyl Coenzyme A C-Acetyltransferase (ACACT1r), EC 2.3.1.9
   2 Acetyl-CoA ⇌ Acetoacetyl-CoA + CoA  (cytosol)
   Genes: (g.31235.CDS.558 or g.31235.CDS.1757 or g.31235.CDS.147) or (g.31235.CDS.147 or g.31235.CDS.482 or g.31235.CDS.1917 or g.31235.CDS.1531 or g.31235.CDS.558)

4. anthranilate synthase (ANS), EC 4.1.3.27
   chorismate + L-glutamine → anthranilate + L-glutamate + H+ + Pyruvate  (cytosol)
   Genes: 1217986.3.peg.2488 or 1217986.3.peg.82

5. anthranilate phosphoribosyltransferase (ANPRT), EC 2.4.2.18
   anthranilate + 5-Phospho-alpha-D-ribose 1-diphosphate → Diphosphate + N-(5-Phospho-D-ribosyl)anthranilate  (cytosol)
   Genes: 1217986.3.peg.2491

6. phosphoribosylanthranilate isomerase (PRAI), EC 5.3.1.24
   N-(5-Phospho-D-ribosyl)anthranilate ⇌ 1-(2-Carboxyphenylamino)-1-deoxy-D-ribulose 5-phosphate  (cytosol)
   Genes: 1217986.3.peg.896

7. indole-3-glycerol-phosphate synthase (IGPS), EC 4.1.1.48
   1-(2-Carboxyphenylamino)-1-deoxy-D-ribulose 5-phosphate + H+ → C-(3-Indolyl)-glycerol 3-phosphate + CO2 + H2O  (cytosol)
   Genes: 1217986.3.peg.2492

8. tryptophan synthase (indoleglycerol phosphate) (TRPS1), EC 4.2.1.20
   C-(3-Indolyl)-glycerol 3-phosphate + L-serine → Glyceraldehyde 3-phosphate + H2O + L-tryptophan  (cytosol)
   Genes: 1217986.3.peg.897 or 1217986.3.peg.903

9. L-Tryptophan Decarboxy-Lyase (LTDCL), EC 4.1.1.28
   H+ + L-tryptophan → CO2 + Tryptamine  (cytosol)
   Genes: g.31235.CDS.111

10. tryptophan transaminase (TRPTA), EC 2.6.1.27
   2-Oxoglutarate + L-tryptophan ⇌ L-glutamate + Indolepyruvate  (cytosol)
   Genes: 1217986.3.peg.2953

11. tryptophan synthase (indoleglycerol phosphate) (TRPS3), EC 4.1.2.8, 4.2.1.20
   C-(3-Indolyl)-glycerol 3-phosphate → Glyceraldehyde 3-phosphate + Indole  (cytosol)
   Genes: 1217986.3.peg.897 or 1217986.3.peg.903

12. tryptophan synthase (indole) (TRPS2), EC 4.2.1.122, 4.2.1.20
   Indole + L-serine → H2O + L-tryptophan  (cytosol)
   Genes: 1217986.3.peg.897 or 1217986.3.peg.903

13. anthranilate synthase 2 (ANS2), EC 4.1.3.27
   chorismate + Ammonium → anthranilate + H2O + H+ + Pyruvate  (cytosol)
   Genes: 1217986.3.peg.2488 or 1217986.3.peg.82

Genes: g.31235.CDS.111, g.31235.CDS.558, g.31235.CDS.1757, g.31235.CDS.147, g.31235.CDS.482, g.31235.CDS.1917, g.31235.CDS.1531, 1217986.3.peg.2491, 1217986.3.peg.2488, 1217986.3.peg.82, 1217986.3.peg.2492, 1217986.3.peg.896, 1217986.3.peg.897, 1217986.3.peg.903, 1217986.3.peg.2953